Cardiolipin Biosynthesis CL(14:0/22:5(7Z,10Z,13Z,16Z,19Z)/22:5(4Z,7Z,10Z,13Z,16Z)/18:2(9Z,12Z)) (SMP0661813)

Organism: Rattus norvegicus
Category: Metabolite Pathway / Metabolic

Description:
Cardiolipin (CL) is an important component of the inner mitochondrial membrane where it constitutes about 20% of the total lipid composition. It is essential for the optimal function of numerous enzymes that are involved in mitochondrial energy metabolism (Wikipedia). Cardiolipin biosynthesis occurs mainly in the mitochondria, but there also exists an alternative synthesis route for CDP-diacylglycerol that takes place in the endoplasmic reticulum. This second route may supplement this pathway. All membrane-localized enzymes are coloured dark green in the image. First, dihydroxyacetone phosphate (or glycerone phosphate) from glycolysis is used by the cytosolic enzyme glycerol-3-phosphate dehydrogenase [NAD(+)] to synthesize sn-glycerol 3-phosphate. Second, the mitochondrial outer membrane enzyme glycerol-3-phosphate acyltransferase esterifies an acyl-group to the sn-1 position of sn-glycerol 3-phosphate to form 1-acyl-sn-glycerol 3-phosphate (lysophosphatidic acid or LPA). Third, the enzyme 1-acyl-sn-glycerol-3-phosphate acyltransferase converts LPA into phosphatidic acid (PA or 1,2-diacyl-sn-glycerol 3-phosphate) by esterifying an acyl-group to the sn-2 position of the glycerol backbone. PA is then transferred to the inner mitochondrial membrane to continue cardiolipin synthesis. Fourth, magnesium-dependent phosphatidate cytidylyltransferase catalyzes the conversion of PA into CDP-diacylglycerol. Fifth, CDP-diacylglycerol--glycerol-3-phosphate 3-phosphatidyltransferase synthesizes phosphatidylglycerophosphate (PGP). Sixth, phosphatidylglycerophosphatase and protein-tyrosine phosphatase dephosphorylates PGP to form phosphatidylglycerol (PG). Last, cardiolipin synthase catalyzes the synthesis of cardiolipin by transferring a phosphatidyl group from a second CDP-diacylglycerol to PG. It requires a divalent metal cation cofactor.

References:
PMID 15057822, PMID 22673903, PMID 15489334, PMID 15632090